Reactions with no subsystem in an organism or community that the file does not name (part 113 of 162)
Subsystem of consensus_com (YunliEricHsieh/IMIC), a genome-scale metabolic model of an organism or community that the file does not name. It holds 46886 reactions and 11786 genes.

31564. MNXR114634_c14_r
   MNXM1 + MNXM10 + MNXM20 → MNXM8 + MNXM733230  (cytosol_14)
   Genes: HLV39_RS06980

31565. MNXR114634_c14
   MNXM8 + MNXM733230 → MNXM1 + MNXM10 + MNXM20  (cytosol_14)
   Genes: HLV39_RS06980

31566. MNXR112566_c14_r
   MNXM1 + MNXM10 + MNXM1854 → MNXM8 + MNXM2726  (cytosol_14)
   Genes: HLV39_RS10030 or HLV39_RS10080 or HLV39_RS13935

31567. MNXR112566_c14
   MNXM8 + MNXM2726 → MNXM1 + MNXM10 + MNXM1854  (cytosol_14)
   Genes: HLV39_RS10030 or HLV39_RS10080 or HLV39_RS13935

31568. MNXR109330_c14_r
   2 MNXM1 + MNXM10 + MNXM3479 → H2O + MNXM8 + MNXM2644  (cytosol_14)
   Genes: HLV39_RS00420 or HLV39_RS00495 or HLV39_RS01365 or HLV39_RS05430 or HLV39_RS06605 or HLV39_RS08530 or HLV39_RS12500 or HLV39_RS13475 or HLV39_RS13930 or HLV39_RS14040

31569. MNXR109330_c14
   H2O + MNXM8 + MNXM2644 → 2 MNXM1 + MNXM10 + MNXM3479  (cytosol_14)
   Genes: HLV39_RS00420 or HLV39_RS00495 or HLV39_RS01365 or HLV39_RS05430 or HLV39_RS06605 or HLV39_RS08530 or HLV39_RS12500 or HLV39_RS13475 or HLV39_RS13930 or HLV39_RS14040

31570. MNXR120890_c14_r
   MNXM1 + MNXM10 + MNXM163698 → MNXM8 + MNXM164260  (cytosol_14)
   Genes: HLV39_RS12615

31571. MNXR120890_c14
   MNXM8 + MNXM164260 → MNXM1 + MNXM10 + MNXM163698  (cytosol_14)
   Genes: HLV39_RS12615

31572. MNXR152100_c14_r
   3 MNXM1 + 2 MNXM10 + MNXM1105744 → H2O + 2 MNXM8 + MNXM1101258  (cytosol_14)
   Genes: HLV39_RS09785 and HLV39_RS02760

31573. MNXR152100_c14
   H2O + 2 MNXM8 + MNXM1101258 → 3 MNXM1 + 2 MNXM10 + MNXM1105744  (cytosol_14)
   Genes: HLV39_RS09785 and HLV39_RS02760

31574. MNXR189125_c14_r
   MNXM1 + MNXM10 + MNXM729302 + MNXM1103447 → H2O + MNXM8 + MNXM728337  (cytosol_14)
   Genes: HLV39_RS06785

31575. MNXR145295_c14
   MNXM3 + MNXM728337 + MNXM90879 → MNXM1 + MNXM11 + MNXM728294 + MNXM741226  (cytosol_14)
   Genes: HLV39_RS04950 or HLV39_RS14155

31576. MNXR112153_c14_r
   MNXM1 + MNXM124865 + MNXM1454 → MNXM123  (cytosol_14)
   Genes: HLV39_RS03115 or HLV39_RS08745 or HLV39_RS13335

31577. MNXR145603_c14
   MNXM123 + MNXM733156 → MNXM738804 + MNXM1103841  (cytosol_14)
   Genes: HLV39_RS14385

31578. MNXR136766_c14
   MNXM1102072 + MNXM1103841 → MNXM1 + MNXM1102167 + MNXM733156  (cytosol_14)
   Genes: HLV39_RS14385

31579. MNXR112467_c14_r
   MNXM1 + MNXM738702 + MNXM2593 → MNXM5 + MNXM738759  (cytosol_14)
   Genes: HLV39_RS09960

31580. MNXR150354_c14_r
   MNXM1 + MNXM276 + MNXM381 → MNXM738804 + MNXM730326  (cytosol_14)
   Genes: HLV39_RS06440

31581. MNXR150354_c14
   MNXM738804 + MNXM730326 → MNXM1 + MNXM276 + MNXM381  (cytosol_14)
   Genes: HLV39_RS06440

31582. MNXR173259_c14_r
   MNXM1 + MNXM738702 + MNXM1093495 → MNXM5 + MNXM3963  (cytosol_14)
   Genes: HLV39_RS11155

31583. MNXR173177_c14_r
   MNXM3963 → MNXM1107753  (cytosol_14)
   Genes: HLV39_RS01460 or HLV39_RS08920 or HLV39_RS07790 or HLV39_RS08565

31584. MNXR173177_c14
   MNXM1107753 → MNXM3963  (cytosol_14)
   Genes: HLV39_RS01460 or HLV39_RS08920 or HLV39_RS07790 or HLV39_RS08565

31585. MNXR147752_c14_r
   MNXM1 + MNXM739620 + MNXM733610 → H2O + MNXM738571  (cytosol_14)
   Genes: HLV39_RS06965

31586. MNXR147591_c14
   MNXM729261 + MNXM738571 → MNXM1 + MNXM727276 + MNXM732994  (cytosol_14)
   Genes: HLV39_RS06030

31587. MNXR147268_c14_r
   MNXM1 + MNXM89612 + MNXM739620 → H2O + MNXM733610  (cytosol_14)
   Genes: HLV39_RS06965

31588. MNXR147268_c14
   H2O + MNXM733610 → MNXM1 + MNXM89612 + MNXM739620  (cytosol_14)
   Genes: HLV39_RS06965

31589. MNXR108523_c14_r
   MNXM1 + MNXM738702 + MNXM727363 → MNXM5 + MNXM727373  (cytosol_14)
   Genes: HLV39_RS04865 and HLV39_RS08260

31590. MNXR135851_c14_r
   MNXM1 + MNXM734941 + MNXM900 → H2O + MNXM147671  (cytosol_14)
   Genes: HLV39_RS06970

31591. MNXR135851_c14
   H2O + MNXM147671 → MNXM1 + MNXM734941 + MNXM900  (cytosol_14)
   Genes: HLV39_RS06970

31592. MNXR101162_c14_r
   2 MNXM1 + MNXM402 + MNXM66 → H2O + MNXM5461  (cytosol_14)
   Genes: HLV39_RS06970

31593. MNXR101162_c14
   H2O + MNXM5461 → 2 MNXM1 + MNXM402 + MNXM66  (cytosol_14)
   Genes: HLV39_RS06970

31594. MNXR101141_c14_r
   MNXM1 + MNXM402 + MNXM66 → H2O + MNXM1103432  (cytosol_14)
   Genes: HLV39_RS06970

31595. MNXR101141_c14
   H2O + MNXM1103432 → MNXM1 + MNXM402 + MNXM66  (cytosol_14)
   Genes: HLV39_RS06970

31596. MNXR135865_c14_r
   2 MNXM1 + MNXM66 + MNXM65309 → H2O + MNXM5480  (cytosol_14)
   Genes: HLV39_RS06970

31597. MNXR135865_c14
   H2O + MNXM5480 → 2 MNXM1 + MNXM66 + MNXM65309  (cytosol_14)
   Genes: HLV39_RS06970

31598. MNXR135880_c14_r
   MNXM1 + MNXM402 + MNXM734941 → H2O + MNXM146494  (cytosol_14)
   Genes: HLV39_RS06970

31599. MNXR135880_c14
   H2O + MNXM146494 → MNXM1 + MNXM402 + MNXM734941  (cytosol_14)
   Genes: HLV39_RS06970

31600. MNXR135846_c14_r
   2 MNXM1 + MNXM66 + MNXM65309 → H2O + MNXM732146  (cytosol_14)
   Genes: HLV39_RS06970

31601. MNXR145467_c14_r
   MNXM1 + MNXM108 + MNXM734941 → H2O + MNXM34810  (cytosol_14)
   Genes: HLV39_RS06970

31602. MNXR145467_c14
   H2O + MNXM34810 → MNXM1 + MNXM108 + MNXM734941  (cytosol_14)
   Genes: HLV39_RS06970

31603. MNXR135707_c14
   MNXM3 + MNXM108 + MNXM146342 → MNXM1 + MNXM11 + MNXM728294 + MNXM734043  (cytosol_14)
   Genes: HLV39_RS02495

31604. MNXR135858_c14_r
   MNXM1 + MNXM1106891 + MNXM900 → H2O + MNXM147674  (cytosol_14)
   Genes: HLV39_RS06970

31605. MNXR135858_c14
   H2O + MNXM147674 → MNXM1 + MNXM1106891 + MNXM900  (cytosol_14)
   Genes: HLV39_RS06970

31606. MNXR100413_c14
   H2O + MNXM1106891 → MNXM1 + MNXM89612 + MNXM66  (cytosol_14)
   Genes: HLV39_RS09055

31607. MNXR135885_c14_r
   MNXM1 + MNXM402 + MNXM1106891 → H2O + MNXM146498  (cytosol_14)
   Genes: HLV39_RS06970

31608. MNXR135885_c14
   H2O + MNXM146498 → MNXM1 + MNXM402 + MNXM1106891  (cytosol_14)
   Genes: HLV39_RS06970

31609. MNXR135859_c14_r
   MNXM1 + MNXM236 + MNXM1106891 → H2O + MNXM147676  (cytosol_14)
   Genes: HLV39_RS06970

31610. MNXR135859_c14
   H2O + MNXM147676 → MNXM1 + MNXM236 + MNXM1106891  (cytosol_14)
   Genes: HLV39_RS06970

31611. MNXR135890_c14_r
   MNXM1 + MNXM236 + MNXM1106891 → H2O + MNXM146501  (cytosol_14)
   Genes: HLV39_RS06970

31612. MNXR135709_c14
   MNXM3 + MNXM236 + MNXM146501 → MNXM1 + MNXM11 + MNXM728294 + MNXM737494  (cytosol_14)
   Genes: HLV39_RS02495

31613. MNXR145465_c14_r
   2 MNXM1 + MNXM108 + MNXM66 → H2O + MNXM732966  (cytosol_14)
   Genes: HLV39_RS06970

31614. MNXR151466_c14
   MNXM727276 + MNXM732966 → MNXM1 + MNXM1106160 + MNXM66  (cytosol_14)
   Genes: HLV39_RS13810

31615. MNXR150904_c14_r
   MNXM1106160 + MNXM740696 → MNXM1 + MNXM727276 + MNXM728536  (cytosol_14)
   Genes: HLV39_RS08610

31616. MNXR101167_c14_r
   2 MNXM1 + MNXM236 + MNXM66 → H2O + MNXM5481  (cytosol_14)
   Genes: HLV39_RS06970

31617. MNXR101167_c14
   H2O + MNXM5481 → 2 MNXM1 + MNXM236 + MNXM66  (cytosol_14)
   Genes: HLV39_RS06970

31618. MNXR135884_c14_r
   MNXM1 + MNXM65309 + MNXM734941 → H2O + MNXM146496  (cytosol_14)
   Genes: HLV39_RS06970

31619. MNXR135884_c14
   H2O + MNXM146496 → MNXM1 + MNXM65309 + MNXM734941  (cytosol_14)
   Genes: HLV39_RS06970

31620. MNXR146077_c14_r
   MNXM1 + MNXM236 + MNXM5481 → H2O + MNXM737491  (cytosol_14)
   Genes: HLV39_RS14925

31621. MNXR146077_c14
   H2O + MNXM737491 → MNXM1 + MNXM236 + MNXM5481  (cytosol_14)
   Genes: HLV39_RS14925

31622. MNXR135881_c14_r
   MNXM1 + MNXM314 + MNXM734941 → H2O + MNXM3446  (cytosol_14)
   Genes: HLV39_RS06970

31623. MNXR135881_c14
   H2O + MNXM3446 → MNXM1 + MNXM314 + MNXM734941  (cytosol_14)
   Genes: HLV39_RS06970

31624. MNXR145469_c14_r
   MNXM1 + MNXM236 + MNXM734941 → H2O + MNXM34811  (cytosol_14)
   Genes: HLV39_RS06970

31625. MNXR152596_c14
   MNXM34811 + MNXM3 + MNXM236 → MNXM1 + MNXM11 + MNXM728294 + MNXM733923  (cytosol_14)
   Genes: HLV39_RS02495

31626. MNXR101146_c14_r
   MNXM1 + MNXM236 + MNXM66 → H2O + MNXM734212  (cytosol_14)
   Genes: HLV39_RS06970

31627. MNXR101146_c14
   H2O + MNXM734212 → MNXM1 + MNXM236 + MNXM66  (cytosol_14)
   Genes: HLV39_RS06970

31628. MNXR152960_c14_r
   MNXM1 + MNXM34810 + MNXM7493 → MNXM32178 + MNXM738204  (cytosol_14)
   Genes: HLV39_RS07285

31629. MNXR135731_c14
   MNXM734043 + MNXM738204 → MNXM1 + MNXM7493 + MNXM146342  (cytosol_14)
   Genes: HLV39_RS07285

31630. MNXR135888_c14
   H2O + MNXM146342 → MNXM1 + MNXM108 + MNXM1106891  (cytosol_14)
   Genes: HLV39_RS06970

31631. MNXR101165_c14_r
   2 MNXM1 + MNXM108 + MNXM66 → H2O + MNXM5465  (cytosol_14)
   Genes: HLV39_RS06970

31632. MNXR101165_c14
   H2O + MNXM5465 → 2 MNXM1 + MNXM108 + MNXM66  (cytosol_14)
   Genes: HLV39_RS06970

31633. MNXR135857_c14_r
   MNXM1 + MNXM108 + MNXM1106891 → H2O + MNXM147675  (cytosol_14)
   Genes: HLV39_RS06970

31634. MNXR135857_c14
   H2O + MNXM147675 → MNXM1 + MNXM108 + MNXM1106891  (cytosol_14)
   Genes: HLV39_RS06970

31635. MNXR135888_c14_r
   MNXM1 + MNXM108 + MNXM1106891 → H2O + MNXM146342  (cytosol_14)
   Genes: HLV39_RS06970

31636. MNXR135731_c14_r
   MNXM1 + MNXM7493 + MNXM146342 → MNXM734043 + MNXM738204  (cytosol_14)
   Genes: HLV39_RS07285

31637. MNXR135850_c14_r
   MNXM1 + MNXM108 + MNXM734941 → H2O + MNXM6600  (cytosol_14)
   Genes: HLV39_RS06970

31638. MNXR135850_c14
   H2O + MNXM6600 → MNXM1 + MNXM108 + MNXM734941  (cytosol_14)
   Genes: HLV39_RS06970

31639. MNXR135864_c14_r
   2 MNXM1 + MNXM66 + MNXM900 → H2O + MNXM5464  (cytosol_14)
   Genes: HLV39_RS06970

31640. MNXR135864_c14
   H2O + MNXM5464 → 2 MNXM1 + MNXM66 + MNXM900  (cytosol_14)
   Genes: HLV39_RS06970

31641. MNXR107151_c14_r
   MNXM1 + MNXM738702 + MNXM475 → MNXM5 + MNXM732052  (cytosol_14)
   Genes: HLV39_RS04220

31642. MNXR135848_c14_r
   MNXM1 + MNXM314 + MNXM734941 → H2O + MNXM6598  (cytosol_14)
   Genes: HLV39_RS06970

31643. MNXR135848_c14
   H2O + MNXM6598 → MNXM1 + MNXM314 + MNXM734941  (cytosol_14)
   Genes: HLV39_RS06970

31644. MNXR135856_c14_r
   MNXM1 + MNXM1106891 + MNXM83847 → H2O + MNXM147677  (cytosol_14)
   Genes: HLV39_RS06970

31645. MNXR135856_c14
   H2O + MNXM147677 → MNXM1 + MNXM1106891 + MNXM83847  (cytosol_14)
   Genes: HLV39_RS06970

31646. MNXR135886_c14_r
   MNXM1 + MNXM314 + MNXM1106891 → H2O + MNXM146503  (cytosol_14)
   Genes: HLV39_RS06970

31647. MNXR135886_c14
   H2O + MNXM146503 → MNXM1 + MNXM314 + MNXM1106891  (cytosol_14)
   Genes: HLV39_RS06970

31648. MNXR135891_c14_r
   MNXM1 + MNXM1106891 + MNXM65309 → H2O + MNXM146500  (cytosol_14)
   Genes: HLV39_RS06970

31649. MNXR135710_c14
   MNXM3 + MNXM146500 + MNXM65309 → MNXM1 + MNXM11 + MNXM728294 + MNXM162552  (cytosol_14)
   Genes: HLV39_RS02495

31650. MNXR135743_c14
   2 MNXM1102072 + MNXM162552 → 2 MNXM1 + 2 MNXM1102167 + MNXM736957  (cytosol_14)
   Genes: HLV39_RS08975

31651. MNXR191144_c14_r
   MNXM1 + MNXM10 + MNXM729302 + MNXM404 → H2O + MNXM8 + MNXM1106761  (cytosol_14)
   Genes: HLV39_RS06785

31652. MNXR145432_c14
   MNXM3 + MNXM1106761 + MNXM90880 → MNXM1 + MNXM11 + MNXM728294 + MNXM739507  (cytosol_14)
   Genes: HLV39_RS07275 and HLV39_RS14155

31653. MNXR135847_c14_r
   MNXM1 + MNXM402 + MNXM734941 → H2O + MNXM147670  (cytosol_14)
   Genes: HLV39_RS06970

31654. MNXR135847_c14
   H2O + MNXM147670 → MNXM1 + MNXM402 + MNXM734941  (cytosol_14)
   Genes: HLV39_RS06970

31655. MNXR109851_c14_r
   2 MNXM1 + MNXM47447 → MNXM90960 + MNXM740871  (cytosol_14)
   Genes: HLV39_RS04270

31656. MNXR146433_c14
   MNXM726711 + MNXM740871 → 3 MNXM1 + MNXM1104857  (cytosol_14)
   Genes: HLV39_RS03140 or HLV39_RS05785

31657. MNXR135854_c14_r
   MNXM1 + MNXM402 + MNXM1106891 → H2O + MNXM147673  (cytosol_14)
   Genes: HLV39_RS06970

31658. MNXR135854_c14
   H2O + MNXM147673 → MNXM1 + MNXM402 + MNXM1106891  (cytosol_14)
   Genes: HLV39_RS06970

31659. MNXR135855_c14_r
   MNXM1 + MNXM314 + MNXM1106891 → H2O + MNXM147678  (cytosol_14)
   Genes: HLV39_RS06970

31660. MNXR135855_c14
   H2O + MNXM147678 → MNXM1 + MNXM314 + MNXM1106891  (cytosol_14)
   Genes: HLV39_RS06970

31661. MNXR135860_c14_r
   MNXM1 + MNXM1106891 + MNXM65309 → H2O + MNXM6608  (cytosol_14)
   Genes: HLV39_RS06970

31662. MNXR135860_c14
   H2O + MNXM6608 → MNXM1 + MNXM1106891 + MNXM65309  (cytosol_14)
   Genes: HLV39_RS06970

31663. MNXR135889_c14_r
   MNXM1 + MNXM1106891 + MNXM900 → H2O + MNXM146499  (cytosol_14)
   Genes: HLV39_RS06970

31664. MNXR135708_c14
   MNXM3 + MNXM900 + MNXM146499 → MNXM1 + MNXM11 + MNXM728294 + MNXM739993  (cytosol_14)
   Genes: HLV39_RS02495

31665. MNXR101163_c14_r
   2 MNXM1 + MNXM314 + MNXM66 → H2O + MNXM5491  (cytosol_14)
   Genes: HLV39_RS06970

31666. MNXR101163_c14
   H2O + MNXM5491 → 2 MNXM1 + MNXM314 + MNXM66  (cytosol_14)
   Genes: HLV39_RS06970

31667. MNXR145118_c14_r
   MNXM1 + MNXM737787 + MNXM66 → H2O + MNXM741695  (cytosol_14)
   Genes: HLV39_RS09055

31668. MNXR145118_c14
   H2O + MNXM741695 → MNXM1 + MNXM737787 + MNXM66  (cytosol_14)
   Genes: HLV39_RS09055

31669. MNXR135849_c14_r
   MNXM1 + MNXM734941 + MNXM83847 → H2O + MNXM147672  (cytosol_14)
   Genes: HLV39_RS06970

31670. MNXR135849_c14
   H2O + MNXM147672 → MNXM1 + MNXM734941 + MNXM83847  (cytosol_14)
   Genes: HLV39_RS06970

31671. MNXR100291_c14_r
   MNXM1 + MNXM738702 + MNXM20 + MNXM37 → MNXM5 + 2 MNXM741173  (cytosol_14)
   Genes: HLV39_RS10445 and HLV39_RS12850 and HLV39_RS06610

31672. MNXR95923_c14
   MNXM741173 + MNXM276 → MNXM20 + MNXM738804  (cytosol_14)

31673. MNXR149510_c14
   MNXM735438 + MNXM20 + MNXM1106032 → MNXM25 + MNXM13 + MNXM1106124  (cytosol_14)
   Genes: HLV39_RS06090 and HLV39_RS13275 and HLV39_RS13180

31674. MNXR149512_c14
   MNXM735438 + MNXM20 + MNXM1106021 → MNXM25 + MNXM13 + MNXM1106114  (cytosol_14)
   Genes: HLV39_RS06090 and HLV39_RS13275 and HLV39_RS13180

31675. MNXR149850_c14
   MNXM20 + MNXM696 → MNXM741173 + MNXM737312  (cytosol_14)
   Genes: HLV39_RS04710

31676. MNXR146103_c14
   MNXM8 + MNXM737312 → MNXM10 + MNXM13 + MNXM153  (cytosol_14)
   Genes: HLV39_RS04750

31677. MNXR189521_c14_r
   MNXM728337 + MNXM153 → MNXM1103447 + MNXM76  (cytosol_14)
   Genes: HLV39_RS13855

31678. MNXR189521_c14
   MNXM1103447 + MNXM76 → MNXM728337 + MNXM153  (cytosol_14)
   Genes: HLV39_RS13855

31679. MNXR140524_c14_r
   MNXM741664 + MNXM153 → MNXM730221 + MNXM76  (cytosol_14)
   Genes: HLV39_RS13855

31680. MNXR151407_c14_r
   MNXM741553 + MNXM730221 → MNXM741664 + MNXM315  (cytosol_14)
   Genes: HLV39_RS13855

31681. MNXR136554_c14_r
   MNXM728337 + MNXM315 → MNXM741553 + MNXM1103447  (cytosol_14)
   Genes: HLV39_RS13855

31682. MNXR190730_c14_r
   MNXM741173 + MNXM1103447 → MNXM20 + MNXM728337  (cytosol_14)
   Genes: HLV39_RS14540

31683. MNXR111772_c14
   MNXM3 + MNXM20 + MNXM60 → MNXM1 + MNXM9 + MNXM40333 + MNXM1093495  (cytosol_14)
   Genes: HLV39_RS00660 or HLV39_RS07030 or HLV39_RS07335 or HLV39_RS10070 or HLV39_RS12810 and HLV39_RS04835 or HLV39_RS07330

31684. MNXR135883_c14_r
   MNXM1 + MNXM734941 + MNXM900 → H2O + MNXM146495  (cytosol_14)
   Genes: HLV39_RS06970

31685. MNXR135883_c14
   H2O + MNXM146495 → MNXM1 + MNXM734941 + MNXM900  (cytosol_14)
   Genes: HLV39_RS06970

31686. MNXR135845_c14_r
   2 MNXM1 + MNXM66 + MNXM900 → H2O + MNXM91047  (cytosol_14)
   Genes: HLV39_RS06970

31687. MNXR95564_c14
   MNXM89949 + MNXM91047 → MNXM740692 + MNXM90510  (cytosol_14)
   Genes: HLV39_RS02855

31688. MNXR102353_c14
   H2O + MNXM90510 → MNXM1 + MNXM9 + MNXM3774  (cytosol_14)

31689. MNXR135843_c14_r
   MNXM1 + MNXM314 + MNXM66 → H2O + MNXM734522  (cytosol_14)
   Genes: HLV39_RS06970

31690. MNXR135843_c14
   H2O + MNXM734522 → MNXM1 + MNXM314 + MNXM66  (cytosol_14)
   Genes: HLV39_RS06970

31691. MNXR184496_c14_r
   3 MNXM1 + 2 MNXM1103715 + 2 MNXM332 + MNXM729102 → 2 MNXM3 + MNXM728243 + 2 MNXM746334  (cytosol_14)
   Genes: HLV39_RS04960 or HLV39_RS10730

31692. MNXR190579_c14
   MNXM3 + MNXM877 + MNXM1697 → MNXM1 + MNXM9 + MNXM40333 + MNXM1104880  (cytosol_14)
   Genes: HLV39_RS10760 and HLV39_RS10755

31693. MNXR176573_c14_r
   MNXM1 + MNXM740696 + MNXM97429 → MNXM728540 + MNXM97327  (cytosol_14)
   Genes: HLV39_RS13210

31694. MNXR150066_c14
   MNXM728540 + MNXM91491 → MNXM1 + MNXM740696 + MNXM4090  (cytosol_14)
   Genes: HLV39_RS13210

31695. MNXR151376_c14_r
   MNXM1104283 + MNXM740696 → MNXM727276 + MNXM728548  (cytosol_14)
   Genes: HLV39_RS08610

31696. MNXR99170_c14
   MNXM3 + MNXM727276 + MNXM739463 → MNXM11 + MNXM728294 + MNXM4868  (cytosol_14)
   Genes: HLV39_RS02910

31697. MNXR158282_c14
   H2O + MNXM4868 → MNXM1 + MNXM727276 + MNXM739463  (cytosol_14)
   Genes: HLV39_RS01170

31698. MNXR153482_c14
   MNXM3 + MNXM727276 + MNXM1108069 → MNXM11 + MNXM728294 + MNXM735506  (cytosol_14)
   Genes: HLV39_RS02910

31699. MNXR153474_c14
   H2O + MNXM735506 → MNXM1 + MNXM727276 + MNXM1108069  (cytosol_14)
   Genes: HLV39_RS01170

31700. MNXR157256_c14
   MNXM3 + MNXM727276 + MNXM3382 → MNXM11 + MNXM728294 + MNXM733470  (cytosol_14)
   Genes: HLV39_RS02910

31701. MNXR157244_c14
   H2O + MNXM733470 → MNXM1 + MNXM727276 + MNXM3382  (cytosol_14)
   Genes: HLV39_RS01170

31702. MNXR191037_c14
   MNXM3 + MNXM727276 + MNXM750 → MNXM11 + MNXM728294 + MNXM1093479  (cytosol_14)
   Genes: HLV39_RS02910 or HLV39_RS13835

31703. MNXR191000_c14
   MNXM3 + MNXM727276 + MNXM402 → MNXM11 + MNXM728294 + MNXM1104435  (cytosol_14)
   Genes: HLV39_RS02910

31704. MNXR195420_c14
   MNXM3 + MNXM727276 + MNXM1137663 → MNXM11 + MNXM728294 + MNXM1104535  (cytosol_14)
   Genes: HLV39_RS12825

31705. MNXR153366_c14
   MNXM1277 + MNXM1104535 → MNXM727276 + MNXM730790  (cytosol_14)
   Genes: HLV39_RS06565

31706. MNXR190496_c14
   MNXM727276 + MNXM1104585 → MNXM1104266 + MNXM1106156  (cytosol_14)

31707. MNXR192512_c14_r
   MNXM1104266 + MNXM1108440 → MNXM727276 + MNXM735195  (cytosol_14)
   Genes: HLV39_RS10285

31708. MNXR102241_c14
   MNXM727276 + MNXM735198 → MNXM1104266 + MNXM739676  (cytosol_14)
   Genes: HLV39_RS10300 or (HLV39_RS10285 and HLV39_RS10300)

31709. MNXR189770_c14
   MNXM3 + MNXM727276 + MNXM737265 → MNXM11 + MNXM728294 + MNXM1104563  (cytosol_14)
   Genes: HLV39_RS10305

31710. MNXR188663_c14
   H2O + MNXM1104563 → MNXM1 + MNXM727276 + MNXM737265  (cytosol_14)
   Genes: HLV39_RS10295

31711. MNXR147173_c14
   MNXM3 + MNXM727276 + MNXM458 → MNXM1 + MNXM11 + MNXM728294 + MNXM1104300  (cytosol_14)
   Genes: HLV39_RS04510 or HLV39_RS07020

31712. MNXR106887_c14
   MNXM3 + MNXM727276 + MNXM1107192 → MNXM9 + MNXM40333 + MNXM730062  (cytosol_14)
   Genes: HLV39_RS04170 and HLV39_RS04165

31713. MNXR190870_c14_r
   MNXM40333 + MNXM1102191 → MNXM3 + MNXM1103302  (cytosol_14)
   Genes: HLV39_RS04745

31714. MNXR95444_c14
   MNXM3 → MNXM11 + MNXM243  (cytosol_14)
   Genes: HLV39_RS04465 or HLV39_RS05935

31715. MNXR95886_c14
   H2O + MNXM243 → MNXM1 + MNXM728294  (cytosol_14)
   Genes: HLV39_RS03330 or HLV39_RS13875 or HLV39_RS14390

31716. MNXR152984_c14
   H2O + MNXM3 + MNXM90585 → MNXM1 + MNXM40333 + MNXM729216  (cytosol_14)
   Genes: HLV39_RS15635

31717. MNXR97053_c14_r
   MNXM40333 + MNXM411 → MNXM3 + MNXM266  (cytosol_14)
   Genes: HLV39_RS04745

31718. MNXR97053_c14
   MNXM3 + MNXM266 → MNXM40333 + MNXM411  (cytosol_14)
   Genes: HLV39_RS04745

31719. MNXR96117_c14_r
   MNXM40333 + MNXM735047 → MNXM3 + MNXM432  (cytosol_14)
   Genes: HLV39_RS13795

31720. MNXR96485_c14
   H2O + 2 MNXM3 + MNXM60 + MNXM37 → 2 MNXM1 + MNXM9 + 2 MNXM40333 + MNXM741173 + MNXM138  (cytosol_14)
   Genes: HLV39_RS00210 or HLV39_RS00215 or (HLV39_RS00210 and HLV39_RS00215)

31721. MNXR97804_c14_r
   MNXM40333 + MNXM152 → MNXM3 + MNXM257  (cytosol_14)
   Genes: HLV39_RS08580

31722. MNXR102035_c14
   H2O + MNXM257 → MNXM9 + MNXM420  (cytosol_14)
   Genes: HLV39_RS05110 or HLV39_RS10925

31723. MNXR188678_c14
   MNXM9 + MNXM1101283 → MNXM1 + MNXM216 + MNXM1103205  (cytosol_14)
   Genes: HLV39_RS15690

31724. MNXR101977_c14
   H2O + MNXM216 → MNXM729302 + MNXM274  (cytosol_14)

31725. MNXR101859_c14
   0.5 MNXM735438 + MNXM274 → MNXM773  (cytosol_14)
   Genes: HLV39_RS05195 and HLV39_RS05200

31726. MNXR145813_c14_r
   MNXM729302 + MNXM733981 → MNXM1 + 2 H2O + MNXM5613  (cytosol_14)
   Genes: HLV39_RS08565

31727. MNXR145814_c14_r
   MNXM729302 + MNXM1105732 → MNXM1 + 2 H2O + MNXM5613  (cytosol_14)
   Genes: HLV39_RS08565

31728. MNXR173257_c14_r
   MNXM729302 + MNXM331 → MNXM1 + 2 H2O + MNXM6272  (cytosol_14)
   Genes: HLV39_RS08565

31729. MNXR173339_c14_r
   MNXM729302 + MNXM1105731 → MNXM1 + 2 H2O + MNXM5613  (cytosol_14)
   Genes: HLV39_RS08565

31730. MNXR188726_c14
   MNXM9 + MNXM1103769 → MNXM174 + MNXM1103205  (cytosol_14)
   Genes: HLV39_RS15690

31731. MNXR189022_c14
   MNXM1104453 + MNXM174 → MNXM11 + MNXM1104385  (cytosol_14)
   Genes: HLV39_RS01175

31732. MNXR188525_c14
   H2O + MNXM1104385 → MNXM9 + MNXM1103769  (cytosol_14)
   Genes: HLV39_RS05110

31733. MNXR153408_c14
   MNXM9 + MNXM492 → MNXM158 + MNXM1108138  (cytosol_14)
   Genes: HLV39_RS15690

31734. MNXR153408_c14_r
   MNXM158 + MNXM1108138 → MNXM9 + MNXM492  (cytosol_14)
   Genes: HLV39_RS15690

31735. MNXR146171_c14
   MNXM9 + MNXM625 → MNXM168 + MNXM1108138  (cytosol_14)
   Genes: HLV39_RS15690

31736. MNXR146171_c14_r
   MNXM168 + MNXM1108138 → MNXM9 + MNXM625  (cytosol_14)
   Genes: HLV39_RS15690

31737. MNXR97079_c14
   MNXM3 + MNXM625 → MNXM1 + MNXM40333 + MNXM432  (cytosol_14)

31738. MNXR188119_c14_r
   MNXM40333 + MNXM1103285 → MNXM3 + MNXM1101285  (cytosol_14)
   Genes: HLV39_RS15415

31739. MNXR96117_c14
   MNXM3 + MNXM432 → MNXM40333 + MNXM735047  (cytosol_14)
   Genes: HLV39_RS13795

31740. MNXR190718_c14_r
   MNXM40333 + MNXM1103553 → MNXM3 + MNXM1103285  (cytosol_14)
   Genes: HLV39_RS04345 or HLV39_RS13795

31741. MNXR188121_c14_r
   MNXM1103285 + MNXM735047 → MNXM286 + MNXM1101285  (cytosol_14)
   Genes: HLV39_RS15415

31742. MNXR97173_c14
   H2O + MNXM286 → MNXM1 + MNXM11 + MNXM432  (cytosol_14)
   Genes: HLV39_RS13785

31743. MNXR102036_c14
   H2O + MNXM432 → MNXM9 + MNXM625  (cytosol_14)
   Genes: HLV39_RS05110 or HLV39_RS10925

31744. MNXR103226_c14_r
   MNXM9 + MNXM1365 → MNXM73 + MNXM1265  (cytosol_14)

31745. MNXR103226_c14
   MNXM73 + MNXM1265 → MNXM9 + MNXM1365  (cytosol_14)

31746. MNXR96709_c14
   MNXM1365 → MNXM9 + MNXM337  (cytosol_14)
   Genes: HLV39_RS03035

31747. MNXR95843_c14
   MNXM337 + MNXM37 → MNXM1 + MNXM741173 + MNXM23 + MNXM188  (cytosol_14)
   Genes: HLV39_RS00930 and HLV39_RS00935

31748. MNXR102221_c14
   MNXM741173 + MNXM817 → MNXM730 + MNXM741175  (cytosol_14)
   Genes: HLV39_RS13060

31749. MNXR105361_c14
   MNXM741173 + MNXM1105116 → H2O + MNXM11629  (cytosol_14)
   Genes: HLV39_RS04780

31750. MNXR105361_c14_r
   H2O + MNXM11629 → MNXM741173 + MNXM1105116  (cytosol_14)
   Genes: HLV39_RS04780

31751. MNXR135408_c14
   MNXM3 + MNXM741173 + MNXM33047 → MNXM1 + MNXM9 + MNXM40333 + MNXM723237  (cytosol_14)
   Genes: HLV39_RS03095

31752. MNXR188501_c14_r
   MNXM40333 + MNXM1101474 → MNXM3 + MNXM1102128  (cytosol_14)
   Genes: HLV39_RS04345 or HLV39_RS13795

31753. MNXR144718_c14_r
   24 MNXM1102128 + MNXM8988 → 24 MNXM1104702 + MNXM5882  (cytosol_14)
   Genes: HLV39_RS14435 and HLV39_RS14465

31754. MNXR144719_c14
   24 MNXM1104702 + MNXM5827 → 24 MNXM1102128 + MNXM8893  (cytosol_14)
   Genes: HLV39_RS14435 and HLV39_RS14465

31755. MNXR136303_c14_r
   24 MNXM1102128 + MNXM8989 → 24 MNXM1104529 + MNXM5882  (cytosol_14)
   Genes: HLV39_RS09740

31756. MNXR151860_c14
   MNXM1104529 + MNXM732762 → MNXM1102128 + MNXM739669  (cytosol_14)
   Genes: HLV39_RS13010

31757. MNXR136310_c14_r
   24 MNXM1102128 + MNXM8312 → 24 MNXM1104529 + MNXM5623  (cytosol_14)
   Genes: HLV39_RS09740

31758. MNXR146661_c14
   MNXM1104529 + MNXM732171 → MNXM1102128 + MNXM728115  (cytosol_14)
   Genes: HLV39_RS13010

31759. MNXR144719_c14_r
   24 MNXM1102128 + MNXM8893 → 24 MNXM1104702 + MNXM5827  (cytosol_14)
   Genes: HLV39_RS14435 and HLV39_RS14465

31760. MNXR152229_c14
   45 MNXM1104702 + MNXM7696 → 45 MNXM1102128 + MNXM12742  (cytosol_14)
   Genes: HLV39_RS14435 and HLV39_RS14465

31761. MNXR152229_c14_r
   45 MNXM1102128 + MNXM12742 → 45 MNXM1104702 + MNXM7696  (cytosol_14)
   Genes: HLV39_RS14435 and HLV39_RS14465

31762. MNXR144723_c14
   24 MNXM1104702 + MNXM5797 → 24 MNXM1102128 + MNXM8776  (cytosol_14)
   Genes: HLV39_RS14435 and HLV39_RS14465

31763. MNXR136309_c14_r
   24 MNXM1102128 + MNXM8772 → 24 MNXM1104529 + MNXM5794  (cytosol_14)
   Genes: HLV39_RS09740

31764. MNXR146649_c14
   MNXM1104529 + MNXM728567 → MNXM1107761 + MNXM740696  (cytosol_14)
   Genes: HLV39_RS11970

31765. MNXR152763_c14
   MNXM1104529 + MNXM733032 → MNXM1104823 + MNXM1101902  (cytosol_14)
   Genes: HLV39_RS09740

31766. MNXR136303_c14
   24 MNXM1104529 + MNXM5882 → 24 MNXM1102128 + MNXM8989  (cytosol_14)
   Genes: HLV39_RS09740

31767. MNXR144723_c14_r
   24 MNXM1102128 + MNXM8776 → 24 MNXM1104702 + MNXM5797  (cytosol_14)
   Genes: HLV39_RS14435 and HLV39_RS14465

31768. MNXR144726_c14
   24 MNXM1104702 + MNXM5793 → 24 MNXM1102128 + MNXM8764  (cytosol_14)
   Genes: HLV39_RS14435 and HLV39_RS14465

31769. MNXR144726_c14_r
   24 MNXM1102128 + MNXM8764 → 24 MNXM1104702 + MNXM5793  (cytosol_14)
   Genes: HLV39_RS14435 and HLV39_RS14465

31770. MNXR144720_c14
   24 MNXM1104702 + MNXM5933 → 24 MNXM1102128 + MNXM9121  (cytosol_14)
   Genes: HLV39_RS14435 and HLV39_RS14465

31771. MNXR136305_c14_r
   24 MNXM1102128 + MNXM9122 → 24 MNXM1104529 + MNXM5933  (cytosol_14)
   Genes: HLV39_RS09740

31772. MNXR136310_c14
   24 MNXM1104529 + MNXM5623 → 24 MNXM1102128 + MNXM8312  (cytosol_14)
   Genes: HLV39_RS09740

31773. MNXR136311_c14_r
   24 MNXM1102128 + MNXM8765 → 24 MNXM1104529 + MNXM5793  (cytosol_14)
   Genes: HLV39_RS09740

31774. MNXR136309_c14
   24 MNXM1104529 + MNXM5794 → 24 MNXM1102128 + MNXM8772  (cytosol_14)
   Genes: HLV39_RS09740

31775. MNXR144720_c14_r
   24 MNXM1102128 + MNXM9121 → 24 MNXM1104702 + MNXM5933  (cytosol_14)
   Genes: HLV39_RS14435 and HLV39_RS14465

31776. MNXR136305_c14
   24 MNXM1104529 + MNXM5933 → 24 MNXM1102128 + MNXM9122  (cytosol_14)
   Genes: HLV39_RS09740

31777. MNXR136304_c14_r
   24 MNXM1102128 + MNXM8894 → 24 MNXM1104529 + MNXM5827  (cytosol_14)
   Genes: HLV39_RS09740

31778. MNXR136311_c14
   24 MNXM1104529 + MNXM5793 → 24 MNXM1102128 + MNXM8765  (cytosol_14)
   Genes: HLV39_RS09740

31779. MNXR136308_c14_r
   24 MNXM1102128 + MNXM8777 → 24 MNXM1104529 + MNXM5797  (cytosol_14)
   Genes: HLV39_RS09740

31780. MNXR136304_c14
   24 MNXM1104529 + MNXM5827 → 24 MNXM1102128 + MNXM8894  (cytosol_14)
   Genes: HLV39_RS09740

31781. MNXR136308_c14
   24 MNXM1104529 + MNXM5797 → 24 MNXM1102128 + MNXM8777  (cytosol_14)
   Genes: HLV39_RS09740

31782. MNXR144688_c14
   MNXM739669 + MNXM5258 → MNXM1137674 + MNXM7630  (cytosol_14)
   Genes: HLV39_RS15580 and HLV39_RS14310

31783. MNXR195399_c14
   H2O + MNXM1137674 → 2 MNXM1 + MNXM9 + MNXM733032  (cytosol_14)
   Genes: HLV39_RS01355

31784. MNXR103332_c14_r
   MNXM9 + MNXM142 → H2O + MNXM1492  (cytosol_14)

31785. MNXR144688_c14_r
   MNXM1137674 + MNXM7630 → MNXM739669 + MNXM5258  (cytosol_14)
   Genes: HLV39_RS15580 and HLV39_RS14310

31786. MNXR97092_c14
   MNXM2902 + MNXM3 → MNXM1 + MNXM40333 + MNXM737414  (cytosol_14)

31787. MNXR188503_c14_r
   MNXM40333 + MNXM1103718 → MNXM3 + MNXM1102191  (cytosol_14)
   Genes: HLV39_RS04345 or HLV39_RS13795

31788. MNXR146326_c14
   MNXM741334 + MNXM1102191 → H2O + MNXM729076 + MNXM411  (cytosol_14)
   Genes: HLV39_RS04530 or HLV39_RS14990 or (HLV39_RS02210 and HLV39_RS02215) or (HLV39_RS00075 and HLV39_RS02210 and HLV39_RS02215) or (HLV39_RS02210 and HLV39_RS02215 and HLV39_RS14990)

31789. MNXR101939_c14
   MNXM3 + MNXM411 → MNXM40333 + MNXM360  (cytosol_14)
   Genes: HLV39_RS04345 or HLV39_RS13795

31790. MNXR97203_c14
   H2O + MNXM360 → MNXM1 + MNXM11 + MNXM266  (cytosol_14)
   Genes: HLV39_RS13065 or HLV39_RS13785

31791. MNXR102033_c14
   H2O + MNXM266 → MNXM9 + MNXM704  (cytosol_14)
   Genes: HLV39_RS05110 or HLV39_RS10925

31792. MNXR110979_c14
   2 H2O + MNXM360 → MNXM1 + MNXM11 + MNXM729302 + MNXM234  (cytosol_14)

31793. MNXR105160_c14
   MNXM3 + MNXM234 → MNXM40333 + MNXM572  (cytosol_14)
   Genes: HLV39_RS08580 or HLV39_RS12020

31794. MNXR101937_c14_r
   MNXM40333 + MNXM394 → MNXM3 + MNXM152  (cytosol_14)
   Genes: HLV39_RS04345 or HLV39_RS13795

31795. MNXR97094_c14
   MNXM3132 + MNXM3 → MNXM1 + MNXM40333 + MNXM731668  (cytosol_14)
   Genes: HLV39_RS06715

31796. MNXR96118_c14_r
   MNXM40333 + MNXM344 → MNXM3 + MNXM436  (cytosol_14)
   Genes: HLV39_RS04345 or HLV39_RS13795

31797. MNXR97098_c14
   MNXM4217 + MNXM3 → MNXM1 + MNXM40333 + MNXM737489  (cytosol_14)

31798. MNXR101938_c14_r
   MNXM40333 + MNXM452 → MNXM3 + MNXM572  (cytosol_14)
   Genes: HLV39_RS04345 or HLV39_RS13795

31799. MNXR97100_c14
   MNXM3775 + MNXM3 → MNXM1 + MNXM40333 + MNXM90511  (cytosol_14)

31800. MNXR101939_c14_r
   MNXM40333 + MNXM360 → MNXM3 + MNXM411  (cytosol_14)
   Genes: HLV39_RS04345 or HLV39_RS13795

31801. MNXR153326_c14
   MNXM3 + MNXM736654 → MNXM40333 + MNXM436  (cytosol_14)
   Genes: HLV39_RS15415

31802. MNXR101940_c14_r
   MNXM40333 + MNXM286 → MNXM3 + MNXM735047  (cytosol_14)
   Genes: HLV39_RS04345 or HLV39_RS13795

31803. MNXR151238_c14
   MNXM3 + MNXM731178 → MNXM1 + MNXM40333 + MNXM732594  (cytosol_14)

31804. MNXR189751_c14_r
   MNXM40333 + MNXM1103428 → MNXM3 + MNXM1104559  (cytosol_14)
   Genes: HLV39_RS04345

31805. MNXR100611_c14
   MNXM3 + MNXM962 → MNXM1 + MNXM40333 + MNXM960  (cytosol_14)

31806. MNXR191159_c14_r
   MNXM40333 + MNXM1108073 → MNXM3 + MNXM727604  (cytosol_14)
   Genes: HLV39_RS06155

31807. MNXR145194_c14
   MNXM3 + MNXM1105810 → MNXM1 + MNXM40333 + MNXM1107898  (cytosol_14)

31808. MNXR146501_c14_r
   MNXM1107898 + MNXM258 → MNXM739945 + MNXM733314  (cytosol_14)
   Genes: HLV39_RS09040

31809. MNXR151867_c14
   MNXM733314 → MNXM739659  (cytosol_14)
   Genes: HLV39_RS14485

31810. MNXR151869_c14
   MNXM3 + MNXM739659 → MNXM1 + MNXM40333 + MNXM731697  (cytosol_14)
   Genes: HLV39_RS14490

31811. MNXR146894_c14_r
   MNXM40333 + MNXM729018 → MNXM3 + MNXM735704  (cytosol_14)
   Genes: HLV39_RS04345

31812. MNXR190938_c14
   H2O + MNXM3 + MNXM37 + MNXM1103300 → MNXM1 + MNXM11 + MNXM728294 + MNXM8 + MNXM741173  (cytosol_14)
   Genes: HLV39_RS15675

31813. MNXR145083_c14
   MNXM3 + MNXM741173 + MNXM90886 → MNXM1 + MNXM11 + MNXM728294 + MNXM731037  (cytosol_14)
   Genes: HLV39_RS08730

31814. MNXR137140_c14_r
   MNXM29 + MNXM741173 → H2O + MNXM8667  (cytosol_14)
   Genes: HLV39_RS00590

31815. MNXR137140_c14
   H2O + MNXM8667 → MNXM29 + MNXM741173  (cytosol_14)
   Genes: HLV39_RS00590

31816. MNXR152181_c14_r
   MNXM29 + MNXM741664 → H2O + MNXM739791  (cytosol_14)
   Genes: HLV39_RS12035 or HLV39_RS12580 or HLV39_RS04940

31817. MNXR152181_c14
   H2O + MNXM739791 → MNXM29 + MNXM741664  (cytosol_14)
   Genes: HLV39_RS12035 or HLV39_RS12580 or HLV39_RS04940

31818. MNXR151487_c14_r
   MNXM29 + MNXM76 → H2O + MNXM740896  (cytosol_14)
   Genes: HLV39_RS12035 or HLV39_RS12580 or HLV39_RS04940

31819. MNXR151487_c14
   H2O + MNXM740896 → MNXM29 + MNXM76  (cytosol_14)
   Genes: HLV39_RS12035 or HLV39_RS12580 or HLV39_RS04940

31820. MNXR137157_c14_r
   MNXM29 + MNXM738068 → H2O + MNXM737701  (cytosol_14)
   Genes: HLV39_RS12035 or HLV39_RS12580 or HLV39_RS04940

31821. MNXR137157_c14
   H2O + MNXM737701 → MNXM29 + MNXM738068  (cytosol_14)
   Genes: HLV39_RS12035 or HLV39_RS12580 or HLV39_RS04940

31822. MNXR191114_c14_r
   MNXM29 + MNXM1106761 → H2O + MNXM126241  (cytosol_14)
   Genes: HLV39_RS12035 or HLV39_RS12580 or HLV39_RS04940

31823. MNXR191114_c14
   H2O + MNXM126241 → MNXM29 + MNXM1106761  (cytosol_14)
   Genes: HLV39_RS12035 or HLV39_RS12580 or HLV39_RS04940

31824. MNXR191144_c14
   H2O + MNXM8 + MNXM1106761 → MNXM1 + MNXM10 + MNXM729302 + MNXM404  (cytosol_14)
   Genes: HLV39_RS06785

31825. MNXR192686_c14_r
   MNXM741173 + MNXM404 → MNXM20 + MNXM1106761  (cytosol_14)
   Genes: HLV39_RS14540

31826. MNXR173295_c14
   MNXM735438 + MNXM20 + MNXM738927 → MNXM25 + MNXM13 + MNXM1105736  (cytosol_14)
   Genes: HLV39_RS11910

31827. MNXR148083_c14
   MNXM20 + MNXM733010 → MNXM741173 + MNXM1106168  (cytosol_14)
   Genes: HLV39_RS01865 or HLV39_RS04755 or HLV39_RS04710 or HLV39_RS06440 or HLV39_RS08235

31828. MNXR148083_c14_r
   MNXM741173 + MNXM1106168 → MNXM20 + MNXM733010  (cytosol_14)
   Genes: HLV39_RS01865 or HLV39_RS04755 or HLV39_RS04710 or HLV39_RS06440 or HLV39_RS08235

31829. MNXR102169_c14_r
   MNXM759 + MNXM20 → MNXM741173 + MNXM1514  (cytosol_14)
   Genes: HLV39_RS04765

31830. MNXR100288_c14_r
   MNXM741173 → MNXM331  (cytosol_14)
   Genes: HLV39_RS13820

31831. MNXR146663_c14
   MNXM3 + MNXM331 + MNXM732162 → MNXM1 + MNXM9 + MNXM40333 + MNXM741612  (cytosol_14)
   Genes: HLV39_RS13000

31832. MNXR145773_c14_r
   MNXM40333 + MNXM728062 → MNXM3 + MNXM2174  (cytosol_14)
   Genes: HLV39_RS04345

31833. MNXR145773_c14
   MNXM3 + MNXM2174 → MNXM40333 + MNXM728062  (cytosol_14)
   Genes: HLV39_RS04345

31834. MNXR108581_c14_r
   MNXM40333 + MNXM4296 → MNXM1 + MNXM3 + MNXM1137660  (cytosol_14)
   Genes: HLV39_RS04295

31835. MNXR101940_c14
   MNXM3 + MNXM735047 → MNXM40333 + MNXM286  (cytosol_14)
   Genes: HLV39_RS04345 or HLV39_RS13795

31836. MNXR101884_c14
   MNXM8 + MNXM286 → MNXM1 + MNXM5 + MNXM735047  (cytosol_14)
   Genes: HLV39_RS12605

31837. MNXR102042_c14
   H2O + MNXM286 → MNXM1 + MNXM9 + MNXM735047  (cytosol_14)

31838. MNXR135312_c14_r
   MNXM40333 + MNXM93334 → MNXM3 + MNXM93335  (cytosol_14)
   Genes: HLV39_RS04745

31839. MNXR153054_c14
   H2O + MNXM3 → MNXM1 + MNXM9 + MNXM40333  (cytosol_14)
   Genes: HLV39_RS00230 or HLV39_RS07140

31840. MNXR95859_c14_r
   MNXM3 + MNXM40333 → H2O + MNXM2412  (cytosol_14)
   Genes: HLV39_RS00880

31841. MNXR95859_c14
   H2O + MNXM2412 → MNXM3 + MNXM40333  (cytosol_14)
   Genes: HLV39_RS00880

31842. MNXR145807_c14
   H2O + MNXM3 → MNXM1 + MNXM11 + MNXM728294  (cytosol_14)
   Genes: HLV39_RS01820 or HLV39_RS13785

31843. MNXR138674_c14
   2 H2O + MNXM3 + MNXM722719 → MNXM1 + MNXM9 + MNXM40333 + MNXM741173  (cytosol_14)

31844. MNXR188232_c14_r
   MNXM40333 + MNXM1104341 → MNXM1108522 + MNXM2680  (cytosol_14)
   Genes: HLV39_RS14495 and HLV39_RS14475

31845. MNXR188232_c14
   MNXM1108522 + MNXM2680 → MNXM40333 + MNXM1104341  (cytosol_14)
   Genes: HLV39_RS14495 and HLV39_RS14475

31846. MNXR192676_c14_r
   MNXM1108522 → MNXM1107947  (cytosol_14)
   Genes: HLV39_RS14480

31847. MNXR192676_c14
   MNXM1107947 → MNXM1108522  (cytosol_14)
   Genes: HLV39_RS14480

31848. MNXR96230_c14_r
   MNXM741173 + MNXM732866 → MNXM20 + MNXM199  (cytosol_14)
   Genes: HLV39_RS07030

31849. MNXR97074_c14_r
   MNXM20 + MNXM840 → MNXM741173 + MNXM361  (cytosol_14)
   Genes: HLV39_RS10955

31850. MNXR100134_c14_r
   MNXM741173 + MNXM162546 → H2O + MNXM734248  (cytosol_14)
   Genes: HLV39_RS04780

31851. MNXR100134_c14
   H2O + MNXM734248 → MNXM741173 + MNXM162546  (cytosol_14)
   Genes: HLV39_RS04780

31852. MNXR148422_c14_r
   MNXM162546 + MNXM2091 → MNXM734248 + MNXM735848  (cytosol_14)
   Genes: HLV39_RS04780

31853. MNXR148422_c14
   MNXM734248 + MNXM735848 → MNXM162546 + MNXM2091  (cytosol_14)
   Genes: HLV39_RS04780

31854. MNXR151409_c14_r
   MNXM741173 + MNXM305 → MNXM20 + MNXM732376  (cytosol_14)
   Genes: HLV39_RS11480

31855. MNXR149850_c14_r
   MNXM741173 + MNXM737312 → MNXM20 + MNXM696  (cytosol_14)
   Genes: HLV39_RS04710

31856. MNXR191159_c14
   MNXM3 + MNXM727604 → MNXM40333 + MNXM1108073  (cytosol_14)
   Genes: HLV39_RS06155

31857. MNXR103050_c14
   MNXM3 + MNXM734864 → MNXM1 + MNXM40333 + MNXM735771  (cytosol_14)
   Genes: HLV39_RS14840

31858. MNXR103120_c14
   MNXM3 + MNXM738068 + MNXM735771 → 2 MNXM1 + MNXM11 + MNXM728294 + MNXM730898  (cytosol_14)
   Genes: HLV39_RS01045

31859. MNXR192576_c14
   MNXM3 + MNXM1108206 + MNXM737371 → MNXM1 + MNXM9 + MNXM40333 + MNXM1104647  (cytosol_14)
   Genes: HLV39_RS07880

31860. MNXR189171_c14
   MNXM1104647 → MNXM737340 + MNXM1103365  (cytosol_14)
   Genes: HLV39_RS08200

31861. MNXR189171_c14_r
   MNXM737340 + MNXM1103365 → MNXM1104647  (cytosol_14)
   Genes: HLV39_RS08200

31862. MNXR99705_c14
   H2O + MNXM737340 → MNXM1107192  (cytosol_14)
   Genes: HLV39_RS00490 or HLV39_RS12105

31863. MNXR101439_c14
   MNXM8 + MNXM1107192 → MNXM1 + MNXM10 + MNXM46  (cytosol_14)

31864. MNXR101715_c14
   MNXM735438 + MNXM1107192 → MNXM732620 + MNXM46  (cytosol_14)
   Genes: HLV39_RS00460 or HLV39_RS03595

31865. MNXR148097_c14
   MNXM1107192 + MNXM1106720 → MNXM1137670 + MNXM736965  (cytosol_14)
   Genes: HLV39_RS04230 or HLV39_RS05650 or HLV39_RS10110 or HLV39_RS09930 or HLV39_RS09985 or HLV39_RS10090 or HLV39_RS10300 or HLV39_RS11605 or HLV39_RS12770 or HLV39_RS12785

31866. MNXR151542_c14_r
   2 MNXM1137670 → H2O + MNXM726888  (cytosol_14)

31867. MNXR151542_c14
   H2O + MNXM726888 → 2 MNXM1137670  (cytosol_14)

31868. MNXR146820_c14_r
   MNXM1137670 + MNXM6568 → 2 MNXM1104180  (cytosol_14)
   Genes: HLV39_RS08565

31869. MNXR189862_c14
   H2O + MNXM1104180 → MNXM1137670 + MNXM1105810  (cytosol_14)

31870. MNXR148097_c14_r
   MNXM1137670 + MNXM736965 → MNXM1107192 + MNXM1106720  (cytosol_14)
   Genes: HLV39_RS04230 or HLV39_RS05650 or HLV39_RS10110 or HLV39_RS09930 or HLV39_RS09985 or HLV39_RS10090 or HLV39_RS10300 or HLV39_RS11605 or HLV39_RS12770 or HLV39_RS12785

31871. MNXR173330_c14
   MNXM1107192 + MNXM1106720 → MNXM736965 + MNXM1105026  (cytosol_14)
   Genes: HLV39_RS04230 or HLV39_RS05650 or HLV39_RS10110 or HLV39_RS09930 or HLV39_RS09985 or HLV39_RS10090 or HLV39_RS10300 or HLV39_RS11605 or HLV39_RS12770 or HLV39_RS12785

31872. MNXR173072_c14_r
   MNXM6568 + MNXM1105026 → 2 MNXM1104180  (cytosol_14)
   Genes: HLV39_RS08565

31873. MNXR146820_c14
   2 MNXM1104180 → MNXM1137670 + MNXM6568  (cytosol_14)
   Genes: HLV39_RS08565

31874. MNXR173073_c14_r
   MNXM6568 + MNXM1105027 → 2 MNXM1104180  (cytosol_14)
   Genes: HLV39_RS08565

31875. MNXR173072_c14
   2 MNXM1104180 → MNXM6568 + MNXM1105026  (cytosol_14)
   Genes: HLV39_RS08565

31876. MNXR173330_c14_r
   MNXM736965 + MNXM1105026 → MNXM1107192 + MNXM1106720  (cytosol_14)
   Genes: HLV39_RS04230 or HLV39_RS05650 or HLV39_RS10110 or HLV39_RS09930 or HLV39_RS09985 or HLV39_RS10090 or HLV39_RS10300 or HLV39_RS11605 or HLV39_RS12770 or HLV39_RS12785

31877. MNXR173331_c14
   MNXM1107192 + MNXM1106720 → MNXM736965 + MNXM1105027  (cytosol_14)
   Genes: HLV39_RS04230 or HLV39_RS05650 or HLV39_RS10110 or HLV39_RS09930 or HLV39_RS09985 or HLV39_RS10090 or HLV39_RS10300 or HLV39_RS11605 or HLV39_RS12770 or HLV39_RS12785